Path2Models BMID000000141111: Carbon fixation pathways in prokaryotes
Organism: Zunongwangia profunda (strain DSM 18752 / CCTCC AB 206139 / SM-A87)
27 reactions and 46 genes.
The model assigns no subsystems; reactions are grouped by the KEGG pathway of their KEGG reaction, so a group may be only a fragment of its pathway. Arrows are two-way because the pipeline did not curate directions.

1. Succinate:CoA ligase (ADP-forming), EC 6.2.1.4, 6.2.1.5
   ADP + phosphate + succinyl-CoA(5-) ⇌ CoA + succinate(2-) + ATP  (intracellular)
   Genes: sucC [ZPR_1645] or sucD [ZPR_2376]
   KEGG R00405

2. Succinate:(acceptor) oxidoreductase, EC 1.3.5.1, 1.3.99.1
   H(+) + succinate(2-) + FAD ⇌ H(+) + FADH2 + fumarate(2-)  (intracellular)
   Genes: ZPR_RS01125 [ZPR_0230] or ZPR_RS01130 [ZPR_0231] or ZPR_RS01135 [ZPR_0232] or ZPR_RS06480 [ZPR_1358] or ZPR_RS06485 [ZPR_1359] or ZPR_RS06490 [ZPR_1360]
   KEGG R00408

3. (S)-malate hydro-lyase (fumarate-forming), EC 4.2.1.2
   H2O + fumarate(2-) ⇌ (S)-malate  (intracellular)
   Genes: fumC [ZPR_2328]
   KEGG R01082

4. (S)-malate:NAD+ oxidoreductase, EC 1.1.1.299, 1.1.1.37, 1.1.1.38
   H(+) + NADH(2-) + oxaloacetate ⇌ NAD(+) + (S)-malate  (intracellular)
   Genes: mdh [ZPR_3792]
   KEGG R00342

5. succinyl-CoA:malate CoA-transferase, EC 2.8.3.-
   succinyl-CoA(5-) + (S)-malate ⇌ (S)-malyl-CoA + succinate(2-)  (intracellular)
   Genes: sucC [ZPR_1645] or sucD [ZPR_2376]
   KEGG R00406

6. (S)-3-Hydroxybutanoyl-CoA:NAD+ oxidoreductase, EC 1.1.1.157, 1.1.1.211, 1.1.1.35
   H(+) + NADH(2-) + acetoacetyl-CoA(4-) ⇌ (S)-3-hydroxybutanoyl-CoA(4-) + NAD(+)  (intracellular)
   Genes: ZPR_RS11725 [ZPR_2469] or ZPR_RS15310 [ZPR_3230]
   KEGG R01975

7. (S)-3-Hydroxybutanoyl-CoA hydro-lyase, EC 4.2.1.-, 4.2.1.116, 4.2.1.17, 4.2.1.55
   H2O + crotonoyl-CoA(4-) ⇌ (S)-3-hydroxybutanoyl-CoA(4-)  (intracellular)
   Genes: ZPR_RS00590 [ZPR_0120]
   KEGG R03026

8. 5-methyltetrahydrofolate:NAD+ oxidoreductase, EC 1.5.1.20
   H(+) + NADH(2-) + (6R)-5,10-methylenetetrahydrofolate ⇌ 5-methyltetrahydrofolate(2-) + NAD(+)  (intracellular)
   Genes: metF [ZPR_3624]
   KEGG R07168

9. isocitrate hydro-lyase (cis-aconitate-forming), EC 4.2.1.3
   H2O + cis-aconitate(3-) ⇌ isocitrate(3-)  (intracellular)
   Genes: ZPR_RS04185 [ZPR_0870] or ZPR_RS12760 [ZPR_2691]
   KEGG R01900

10. Isocitrate:NADP+ oxidoreductase (decarboxylating), EC 1.1.1.42
   CO(2) + 2-oxoglutarate + NADPH ⇌ NADP(+) + isocitrate(3-)  (intracellular)
   Genes: ZPR_RS17060 [ZPR_3604]
   KEGG R00267

11. 5,10-methylenetetrahydrofolate:NADP+ oxidoreductase, EC 1.5.1.5
   (6R)-5,10-methylenetetrahydrofolate + NADP(+) ⇌ (6R)-5,10-methenyltetrahydrofolate + NADPH  (intracellular)
   Genes: ZPR_RS18145 [ZPR_3835]
   KEGG R01220

12. 5,10-Methenyltetrahydrofolate 5-hydrolase (decyclizing), EC 3.5.4.9, 6.3.4.3
   H2O + (6R)-5,10-methenyltetrahydrofolate ⇌ H(+) + 10-formyltetrahydrofolate(2-)  (intracellular)
   Genes: ZPR_RS18145 [ZPR_3835]
   KEGG R01655

13. Formate:tetrahydrofolate ligase (ADP-forming), EC 3.5.4.9, 6.3.4.3
   ATP + formate + (6S)-5,6,7,8-tetrahydrofolate ⇌ 10-formyltetrahydrofolate(2-) + ADP + phosphate  (intracellular)
   Genes: purN [ZPR_0277] or purH [ZPR_0662]
   KEGG R00943

14. citrate hydro-lyase (cis-aconitate-forming), EC 4.2.1.3, 4.2.1.4
   H2O + cis-aconitate(3-) ⇌ citrate  (intracellular)
   Genes: ZPR_RS04185 [ZPR_0870] or ZPR_RS12760 [ZPR_2691]
   KEGG R01325

15. acetyl-CoA:oxaloacetate C-acetyltransferase [(pro-S)-carboxymethyl-forming, ADP-phosphorylating], EC 2.3.3.8, 4.1.3.6
   CoA + citrate + ATP ⇌ acetyl-CoA(4-) + oxaloacetate + ADP + phosphate  (intracellular)
   Genes: ZPR_RS18195 [ZPR_3845]
   KEGG R00352

16. Acetate:CoA ligase (AMP-forming), EC 6.2.1.1
   diphosphate(3-) + AMP + acetyl-CoA(4-) ⇌ CoA + acetate + ATP  (intracellular)
   Genes: acs [ZPR_1838]
   KEGG R00235

17. ATP:acetate phosphotransferase, EC 2.7.2.1, 2.7.2.15
   acetyl phosphate(2-) + ADP ⇌ acetate + ATP  (intracellular)
   Genes: ZPR_RS12040 [ZPR_2537]
   KEGG R00315

18. Acetyl-CoA:acetyl-CoA C-acetyltransferase, EC 2.3.1.16, 2.3.1.9
   CoA + acetoacetyl-CoA(4-) ⇌ 2 acetyl-CoA(4-)  (intracellular)
   Genes: ZPR_RS12320 [ZPR_2596]
   KEGG R00238

19. acetyl-CoA:phosphate acetyltransferase, EC 2.3.1.8
   CoA + acetyl phosphate(2-) ⇌ acetyl-CoA(4-) + phosphate  (intracellular)
   Genes: pta [ZPR_2538]
   KEGG R00230

20. Acetyl-CoA:carbon-dioxide ligase (ADP-forming), EC 6.4.1.2
   H(+) + malonyl-CoA(5-) + ADP + phosphate ⇌ acetyl-CoA(4-) + ATP + bicarbonate  (intracellular)
   Genes: ZPR_RS04315 [ZPR_0896] or accD [ZPR_0931] or accC [ZPR_4620] or accB [ZPR_4621]
   KEGG R00742

21. Propanoyl-CoA:carbon-dioxide ligase (ADP-forming), EC 6.4.1.3
   H(+) + (S)-methylmalonyl-CoA(5-) + ADP + phosphate ⇌ ATP + bicarbonate + propionyl-CoA(4-)  (intracellular)
   Genes: accC [ZPR_1998] or ZPR_RS09485 [ZPR_1999]
   KEGG R01859

22. pyruvate:ferredoxin 2-oxidoreductase (CoA-acetylating), EC 1.2.7.-, 1.2.7.1
   H(+) + CO(2) + reduced ferredoxin + acetyl-CoA(4-) ⇌ CoA + oxidized ferredoxin + pyruvate  (intracellular)
   Genes: aceE [ZPR_0631] or ZPR_RS03040 [ZPR_0632] or lpdA [ZPR_0633] or lpdA [ZPR_1874] or lpdA [ZPR_2851] or ZPR_RS17320 [ZPR_3658] or ZPR_RS18575 [ZPR_3923] or pdhA [ZPR_3924] or lpdA [ZPR_4064]
   KEGG R01196

23. 2-oxoglutarate:ferredoxin oxidoreductase (decarboxylating), EC 1.2.7.3
   2 H(+) + CO(2) + 2 reduced ferredoxin + succinyl-CoA(5-) ⇌ CoA + 2 oxidized ferredoxin + 2-oxoglutarate  (intracellular)
   Genes: lpdA [ZPR_0633] or ZPR_RS05915 [ZPR_1235] or lpdA [ZPR_1874] or lpdA [ZPR_2851] or lpdA [ZPR_4064] or odhB [ZPR_4552] or ZPR_RS21565 [ZPR_4553]
   KEGG R01197

24. ATP:pyruvate,water phosphotransferase, EC 2.7.9.2
   H2O + pyruvate + ATP ⇌ 2 H(+) + AMP + phosphoenolpyruvate + phosphate  (intracellular)
   Genes: pyk [ZPR_0282]
   KEGG R00199

25. phosphate:oxaloacetate carboxy-lyase (adding phosphate;phosphoenolpyruvate-forming), EC 4.1.1.31
   H(+) + oxaloacetate + phosphate ⇌ CO(2) + H2O + phosphoenolpyruvate  (intracellular)
   Genes: ZPR_RS12890 [ZPR_2718] or pckA [ZPR_0362] or pckA [ZPR_0487] or pckA [ZPR_1356]
   KEGG R00345

26. (R)-Methylmalonyl-CoA CoA-carbonylmutase, EC 5.4.99.2
   succinyl-CoA(5-) ⇌ (R)-methylmalonyl-CoA(5-)  (intracellular)
   Genes: scpA [ZPR_1469] or ZPR_RS07010 [ZPR_1470] or ZPR_RS14910 [ZPR_3143]
   KEGG R00833

27. Methylmalonyl-CoA epimerase, EC 5.1.99.1
   (R)-methylmalonyl-CoA(5-) ⇌ (S)-methylmalonyl-CoA(5-)  (intracellular)
   Genes: mce [ZPR_4689]
   KEGG R02765

Genes: acs, sucC, sucD, fumC, ZPR_RS04185, ZPR_RS12760, mdh, ZPR_RS11725, ZPR_RS15310, ZPR_RS12320, scpA, ZPR_RS07010, ZPR_RS14910, mce, accC, ZPR_RS09485, pta, ZPR_RS12040, ZPR_RS17060, ZPR_RS12890, pckA, ZPR_RS04315, accD, accB, ZPR_RS01125, ZPR_RS01130, ZPR_RS01135, ZPR_RS06480, ZPR_RS06485, ZPR_RS06490, metF, ZPR_RS18145, purN, purH, aceE, ZPR_RS03040, lpdA, ZPR_RS17320, ZPR_RS18575, pdhA, ZPR_RS18195, pyk, ZPR_RS05915, odhB, ZPR_RS21565, ZPR_RS00590